One subsystem of sma_target_model_sco (kaist-sbml/gem), a genome-scale metabolic model of an organism or community that the file does not name: 4 reactions and 9 genes.

- ATP + Protoporphyrin + magnesium + H2O ⇌ Phosphate + 3 H+ + ADP + Mg-protoporphyrin IX in the cytoplasm. Magnesium-protoporphyrin IX chelatase, encoded by SAP1_RS26165 or SAP1_RS31550 or SAP1_RS33070.
- 2 H+ + Cobalt-sirohydrochlorin ⇌ sirohydrochlorin + Co2+ in the cytoplasm. sirohydrochlorin cobalt-lyase, encoded by SAP1_RS29345.
- biliverdin(2-) + 3 H2O + Globin + Fe3+ + carbon monoxide(1+) + FAD ⇌ 3 O2 + FADH2 + Hemoglobin in the cytoplasm. Hemoglobin:oxygen oxidoreductase (alpha-methylene-oxydizing, hydroxylating), encoded by SAP1_RS04930 or SAP1_RS29520 or SAP1_RS30640 or SAP1_RS17230.
- Cob(I)yrinate a,c diamide + ATP ⇌ Adenosyl cobyrinate diamide + Inorganic triphosphate in the cytoplasm. ATP:cob(I)yrinic acid-a,c-diamide Cobeta-adenosyltransferase, encoded by SAP1_RS14985.

Genes: SAP1_RS26165, SAP1_RS31550, SAP1_RS33070, SAP1_RS29345, SAP1_RS04930, SAP1_RS29520, SAP1_RS30640, SAP1_RS17230, SAP1_RS14985

Subsystem: Porphyrin and chlorophyll metabolism